Cardiolipin Biosynthesis CL(16:1(9Z)/18:4(6Z,9Z,12Z,15Z)/22:5(7Z,10Z,13Z,16Z,19Z)/14:0) (SMP0210562)

Organism: Homo sapiens
Category: Metabolic

Summary:
Cardiolipin (CL) is an important component of the inner mitochondrial membrane where it constitutes about 20% of the total lipid composition. It is essential for the optimal function of numerous enzymes that are involved in mitochondrial energy metabolism (Wikipedia). Cardiolipin biosynthesis occurs mainly in the mitochondria, but there also exists an alternative synthesis route for CDP-diacylglycerol that takes place in the endoplasmic reticulum. This second route may supplement this pathway. All membrane-localized enzymes are coloured dark green in the image. First, dihydroxyacetone phosphate (or glycerone phosphate) from glycolysis is used by the cytosolic enzyme glycerol-3-phosphate dehydrogenase [NAD(+)] to synthesize sn-glycerol 3-phosphate. Second, the mitochondrial outer membrane enzyme glycerol-3-phosphate acyltransferase esterifies an acyl-group to the sn-1 position of sn-glycerol 3-phosphate to form 1-acyl-sn-glycerol 3-phosphate (lysophosphatidic acid or LPA). Third, the enzyme 1-acyl-sn-glycerol-3-phosphate acyltransferase converts LPA into phosphatidic acid (PA or 1,2-diacyl-sn-glycerol 3-phosphate) by esterifying an acyl-group to the sn-2 position of the glycerol backbone. PA is then transferred to the inner mitochondrial membrane to continue cardiolipin synthesis. Fourth, magnesium-dependent phosphatidate cytidylyltransferase catalyzes the conversion of PA into CDP-diacylglycerol. Fifth, CDP-diacylglycerol--glycerol-3-phosphate 3-phosphatidyltransferase synthesizes phosphatidylglycerophosphate (PGP). Sixth, phosphatidylglycerophosphatase and protein-tyrosine phosphatase dephosphorylates PGP to form phosphatidylglycerol (PG). Last, cardiolipin synthase catalyzes the synthesis of cardiolipin by transferring a phosphatidyl group from a second CDP-diacylglycerol to PG. It requires a divalent metal cation cofactor.

Reactions among these elements:
1. Dihydroxyacetone phosphate + NADH => Glycerol 3-phosphate + NAD; catalysed by Glycerol-3-phosphate dehydrogenase [NAD(+)], cytoplasmic (GPD1)
2. LysoPA(16:1(9Z)/0:0) + Stearidonoyl-CoA => Coenzyme A + PA(16:1(9Z)/18:4(6Z,9Z,12Z,15Z)); catalysed by 1-Acyl-sn-glycerol-3-phosphate acyltransferase epsilon

Proteins:
Glycerol-3-phosphate dehydrogenase [NAD(+)], cytoplasmic (GPD1, P21695); 1-Acyl-sn-glycerol-3-phosphate acyltransferase epsilon (AGPAT5, Q9NUQ2); Phosphatidate cytidylyltransferase 2 (CDS2, O95674); CDP-diacylglycerol--glycerol-3-phosphate 3-phosphatidyltransferase, mitochondrial (PGS1, Q32NB8); Phosphatidylglycerophosphatase and protein-tyrosine phosphatase 1 (PTPMT1, Q8WUK0); Cardiolipin synthase (CRLS1, Q9UJA2); Glycerol-3-phosphate acyltransferase

Genes in the diagram:
GPAM

Metabolites:
Coenzyme A; Cytidine monophosphate; Cytidine triphosphate; Dihydroxyacetone phosphate; Glycerol 3-phosphate; Hydrogen Ion; LysoPA(16:1(9Z)/0:0); NAD; NADH; PA(16:1(9Z)/18:4(6Z,9Z,12Z,15Z)); PG(16:0/16:0); Phosphate; Pyrophosphate; Stearidonoyl-CoA; Water

References:
PMID 16678169, PMID 21173190, PMID 22409430, PMID 18238778, PMID 16460752, PMID 24549054, PMID 7772607, PMID 14702039, PMID 17974005